Pyrimidine metabolism in Lactobacillus paracasei subsp paracasei JCM 8130
Subsystem of EMBL GEMs Lactobacillus paracasei subsp paracasei JCM 8130, a genome-scale metabolic model of Lactobacillus paracasei subsp paracasei JCM 8130. It holds 4 reactions and 3 genes.
The model file names no subsystems; reactions are grouped by the subsystem or pathway that their identifiers have in BiGG, VMH, KEGG or MetaCyc, so a group may be only a fragment of its pathway.

- DCMP + H+ + H2O ⇌ DUMP + Ammonium in the cytosol. DCMP deaminase (EC 3.5.4.12), encoded by WP_003565609.1.
- Cytosine + Alpha-D-Ribose 1-phosphate → Cytidine + Phosphate in the cytosol. Pyrimidine-nucleoside phosphorylase (cytosine) (EC 2.4.2.2), encoded by WP_003661902.1.
- Cytidine + ITP → CMP + H+ + IDP in the cytosol. ITP:cytidine 5'-phosphotransferase (EC 2.7.1.48), encoded by WP_003575382.1.
- ITP + Uridine → H+ + IDP + UMP in the cytosol. Uridine kinase (ITP:Uridine) (EC 2.7.1.48), encoded by WP_003575382.1.

Genes: WP_003565609.1, WP_003575382.1, WP_003661902.1